148942.549 (emmamglass/Bacterial_Pathogens_GENRE_Database): Sphingolipid metabolism
Organism: Streptococcus equi subsp. equi
4 reactions and 5 genes.
The model file names no subsystems; reactions are grouped by the subsystem or pathway that their identifiers have in BiGG, VMH, KEGG or MetaCyc, so a group may be only a fragment of its pathway.
The model names genes by KEGG entries, such as vir:X953_15095. These are probably homologs, not this organism's own genes.

1. Sulfatide sulfohydrolase (rxn06798_c), EC 3.1.6.1, 3.1.6.8
   Sulfatide + H2O <-> Cerebroside + Sulfate + H+  (cytosol)
   Genes: vir:X953_15095

2. Acylneuraminyl hydrolase (rxn15443_c), EC 3.2.1.18
   Cerebroside + 5-acetamido-3,5-dideoxy-D-glycero-beta-D-galacto-non-2-ulopyranosonate <-> GM4 + H2O  (cytosol)
   Genes: seu:SEQ_1612

3. R06099 (rxn15402_c), EC 3.2.1.23
   LacCer + H2O <-> alpha-D-Galactose + Glucocerebroside  (cytosol)
   Genes: cchv:BTM20_11375 or seq:SZO_04600

4. Sphinganine Nadp 3 Oxidoreductase (rxn31436_c), EC 1.1.1.102
   Sphinganine + NADP <-> 3-Dehydrosphinganine + NADPH + H+  (cytosol)
   Genes: lfs:HFV01_11640

Genes: vir:X953_15095, seu:SEQ_1612, cchv:BTM20_11375, seq:SZO_04600, lfs:HFV01_11640